Two-component system - Methanothermobacter sp. KEPCO-1
KEGG pathway metk02020
Organism: Methanothermobacter sp. KEPCO-1 (Prokaryotes > Archaea > Methanobacteriota > Methanothermobacter)
Derived from the reference map by orthology, which does not show that the pathway is active here.
Only part of this genome's gene assignments is listed here.
Class: Environmental Information Processing > Signal transduction

Genes
  FVF72_07580: acetyl-CoA C-acetyltransferase [K00626; EC 2.3.1.9]
  glnA (FVF72_03765): type I glutamate--ammonia ligase [K01915; EC 6.3.1.2]
  FVF72_03035: phosphate ABC transporter substrate-binding protein [K02040]
  FVF72_03155: CpaF family protein [K07332]
